AGORA2 Vibrio parahaemolyticus SNUVpS 1: Sphingolipid metabolism
Organism: Vibrio parahaemolyticus SNUVpS 1
3 reactions and 3 genes.

- beta-D-Galactosyl-1,4-beta-D-glucosylceramide + Water ⇌ D-Galactose + D-glucosyl-N-acylsphingosine in the cytosol. beta-D-Galactosyl-1,4-beta-D-glucosylceramide galactohydrolase, encoded by WP_017449512.1.
- beta-D-Galactosyl-1,4-beta-D-glucosylceramide + Water ⇌ beta D-Galactose + D-glucosyl-N-acylsphingosine in the cytosol. beta-D-Galactosyl-1,4-beta-D-glucosylceramide galactohydrolase, encoded by WP_017449512.1.
- Water + sphingomyelin betaine → choline phosphate(1-) + N-acylsphingosine + proton in the cytosol. Sphingomyelin Phosphodiesterase (EC 3.1.4.12), encoded by C748_RS0105310 or C748_RS0117990.

Genes: WP_017449512.1, C748_RS0105310, C748_RS0117990